One subsystem of Bacteroides_intestinalis (ChildrenGutMicrobialGEMs), a genome-scale metabolic model of Bacteroides intestinalis: 15 reactions.

1. 2-Phospho-D-glycerate hydro-lyase, EC 4.2.1.11
   2-Phospho-D-glycerate <-> H2O + Phosphoenolpyruvate  (cyrosol)

2. ATP:pyruvate O2-phosphotransferase, EC 2.7.1.40
   ATP + Pyruvate <-> ADP + Phosphoenolpyruvate  (cyrosol)

3. alpha-D-Glucose 1-phosphate 1,6-phosphomutase, EC 5.4.2.2
   Glucose-1-phosphate <-> D-glucose-6-phosphate  (cyrosol)

4. alpha-D-Glucose 6-phosphate ketol-isomerase, EC 5.1.3.15
   D-glucose-6-phosphate <-> beta-D-Glucose 6-phosphate  (cyrosol)

5. beta-D-Glucose 6-phosphate ketol-isomerase, EC 5.3.1.9
   beta-D-Glucose 6-phosphate <-> D-fructose-6-phosphate  (cyrosol)

6. ATP:D-glucose 6-phosphotransferase, EC 2.7.1.1
   ATP + beta-D-Glucose <-> ADP + beta-D-Glucose 6-phosphate  (cyrosol)

7. alpha-D-Glucose 1-epimerase, EC 5.1.3.3
   D-Glucose <-> beta-D-Glucose  (cyrosol)

8. pyruvate:thiamin diphosphate acetaldehydetransferase, EC 1.2.4.1
   H+ + Pyruvate + TPP -> CO2 + 2-Hydroxyethyl-ThPP  (cyrosol)

9. D-Glyceraldehyde-3-phosphate:NAD+ oxidoreductase(phosphorylating), EC 1.2.1.12
   Phosphate + NAD + Glyceraldehyde3-phosphate <-> NADH + 1,3-Bisphospho-D-glycerate  (cyrosol)

10. ATP:3-phospho-D-glycerate 1-phosphotransferase, EC 2.7.2.3
   H+ + ATP + 3-Phosphoglycerate <-> ADP + 1,3-Bisphospho-D-glycerate  (cyrosol)

11. Ethanol:NAD+ oxidoreductase, EC 1.1.1.1
   NAD + Ethanol <-> Acetaldehyde + H+ + NADH  (cyrosol)

12. acetyl-CoA:enzyme N6-(dihydrolipoyl)lysine S-acetyltransferase, EC 2.3.1.12
   Acetyl-CoA + Dihydrolipoamide <-> CoA + S-Acetyldihydrolipoamide  (cyrosol)

13. 2-Phospho-D-glycerate 2,3-phosphomutase, EC 5.4.2.1
   2-Phospho-D-glycerate <-> 3-Phosphoglycerate  (cyrosol)

14. ATP:oxaloacetate carboxy-lyase (transphosphorylating), EC 4.1.1.49
   H+ + ATP + Oxaloacetate -> ADP + CO2 + Phosphoenolpyruvate  (cyrosol)

15. D-Glyceraldehyde-3-phosphate ketol-isomerase, EC 5.3.1.1
   Glyceraldehyde3-phosphate <-> Glycerone-phosphate  (cyrosol)

Subsystem: Glycolysis / Gluconeogenesis